Transport [c, lp] in an organism or community that the file does not name
Subsystem of tarmodelspombe (hongzhonglu/AlphaGEM), a genome-scale metabolic model of an organism or community that the file does not name. It holds 34 reactions.

1. ergosterol transport
   ergosterol [cytosol] ⇌ ergosterol [lp]
   MetaNetX MNXR97950

2. H+ diffusion
   H+ [cytosol] ⇌ H+ [lp]
   MetaNetX MNXR100765

3. coenzyme A: cytoplasm to LP
   coenzyme A [cytosol] ⇌ coenzyme A [lp]
   Evidence: PMID 22672422
   KEGG R00197; MetaNetX MNXR138960
   Note: MetaNetX ID curated (PR #220)

4. hexadecanoate (n-C16:0) transport, cytoplasm-lipid particle
   palmitate [cytosol] ⇌ palmitate [lp]
   MetaNetX MNXR99101

5. hexadecenoate (n-C16:1) transport, cytoplasm-lipid particle
   palmitoleate [cytosol] ⇌ palmitoleate [lp]

6. octadecanoate (n-C18:0) transport, cytoplasm-lipid particle
   stearate [cytosol] ⇌ stearate [lp]
   MetaNetX MNXR99109

7. octadecenoate (n-C18:1) transport, cytoplasm-lipid particle
   oleate [cytosol] ⇌ oleate [lp]
   MetaNetX MNXR99110

8. lauroyl-CoA transport, cytoplasm-lipid particle
   lauroyl-CoA [cytosol] ⇌ lauroyl-CoA [lp]

9. myristoyl-CoA transport, cytoplasm-lipid particle
   myristoyl-CoA [cytosol] ⇌ myristoyl-CoA [lp]

10. palmitoyl-CoA transport, cytoplasm-lipid particle
   palmitoyl-CoA [cytosol] ⇌ palmitoyl-CoA [lp]
   MetaNetX MNXR103046

11. palmitoleoyl-CoA transport, cytoplasm-lipid particle
   palmitoleoyl-CoA(4-) [cytosol] ⇌ palmitoleoyl-CoA(4-) [lp]

12. stearoyl-CoA transport, cytoplasm-lipid particle
   stearoyl-CoA [cytosol] ⇌ stearoyl-CoA [lp]
   MetaNetX MNXR104598

13. oleoyl-CoA transport, cytoplasm-lipid particle
   oleoyl-CoA [cytosol] ⇌ oleoyl-CoA [lp]
   MetaNetX MNXR128426

14. glycerol 3-phosphate transport, cytoplasm-lipid particle
   glycerol 3-phosphate [cytosol] ⇌ glycerol 3-phosphate [lp]
   MetaNetX MNXR100308

15. dihydroxyacetone phosphate transport, cytoplasm-lipid particle
   dihydroxyacetone phosphate [cytosol] ⇌ dihydroxyacetone phosphate [lp]
   MetaNetX MNXR97366

16. NADPH transport, cytoplasm-lipid particle
   NADPH [cytosol] ⇌ NADPH [lp]
   MetaNetX MNXR101894

17. NADP(+) transport, cytoplasm-lipid particle
   NADP(+) [cytosol] ⇌ NADP(+) [lp]
   MetaNetX MNXR101896

18. ATP transport, cytoplasm-lipid particle
   ATP [cytosol] ⇌ ATP [lp]
   MetaNetX MNXR96140

19. AMP transport, cytoplasm-lipid particle
   AMP [cytosol] ⇌ AMP [lp]
   MetaNetX MNXR95830

20. diphosphate transport, cytoplasm-lipid particle
   diphosphate [cytosol] ⇌ diphosphate [lp]
   MetaNetX MNXR103112

21. diglyceride (1-16:0, 2-16:1) transport, cytoplasm-lipid particle
   diglyceride (1-16:0, 2-16:1) [cytosol] ⇌ diglyceride (1-16:0, 2-16:1) [lp]

22. diglyceride (1-16:1, 2-16:1) transport, cytoplasm-lipid particle
   diglyceride (1-16:1, 2-16:1) [cytosol] ⇌ diglyceride (1-16:1, 2-16:1) [lp]

23. diglyceride (1-18:0, 2-16:1) transport, cytoplasm-lipid particle
   diglyceride (1-18:0, 2-16:1) [cytosol] ⇌ diglyceride (1-18:0, 2-16:1) [lp]

24. diglyceride (1-18:1, 2-16:1) transport, cytoplasm-lipid particle
   diglyceride (1-18:1, 2-16:1) [cytosol] ⇌ diglyceride (1-18:1, 2-16:1) [lp]

25. diglyceride (1-16:0, 2-18:1) transport, cytoplasm-lipid particle
   diglyceride (1-16:0, 2-18:1) [cytosol] ⇌ diglyceride (1-16:0, 2-18:1) [lp]

26. diglyceride (1-16:1, 2-18:1) transport, cytoplasm-lipid particle
   diglyceride (1-16:1, 2-18:1) [cytosol] ⇌ diglyceride (1-16:1, 2-18:1) [lp]

27. diglyceride (1-18:0, 2-18:1) transport, cytoplasm-lipid particle
   diglyceride (1-18:0, 2-18:1) [cytosol] ⇌ diglyceride (1-18:0, 2-18:1) [lp]

28. diglyceride (1-18:1, 2-18:1) transport, cytoplasm-lipid particle
   diglyceride (1-18:1, 2-18:1) [cytosol] ⇌ diglyceride (1-18:1, 2-18:1) [lp]

29. H2O transport, cytoplasm-lipid particle
   H2O [cytosol] ⇌ H2O [lp]
   MetaNetX MNXR98641

30. glycerol transport, lipid particle-cytoplasm
   glycerol [lp] ⇌ glycerol [cytosol]
   MetaNetX MNXR100343

31. docosanoyl-CoA transport, lipid particle-cytoplasm
   docosanoyl-CoA [lp] ⇌ docosanoyl-CoA [cytosol]

32. tetracosanoyl-CoA transport, lipid particle-cytoplasm
   tetracosanoyl-CoA [lp] ⇌ tetracosanoyl-CoA [cytosol]
   MetaNetX MNXR137463

33. hexacosanoyl-CoA transport, lipid particle-cytoplasm
   hexacosanoyl-CoA [lp] ⇌ hexacosanoyl-CoA [cytosol]
   MetaNetX MNXR124347

34. farnesyl diphosphate transport
   farnesyl diphosphate [cytosol] ⇌ farnesyl diphosphate [lp]
   MetaNetX MNXR99646
   Note: added after Gapfilling (PR #185); seed:rxn13290; unknown transporter